One subsystem of Pseudomonas_E_iridis_S37_bc32_testmultiplegenomes (TheMEMOLab/SalmonMicrobialGenomeAtlas_SMGA), a genome-scale metabolic model of an organism or community that the file does not name: 6 reactions and 9 genes.
The model file names no subsystems; reactions are grouped by the subsystem or pathway that their identifiers have in BiGG, VMH, KEGG or MetaCyc, so a group may be only a fragment of its pathway.

reaction | equation | compartment | EC | gene rule | PMID
UDP glucose 4 epimerase | UDPglucose <-> UDPgalactose | cytosol | 5.1.3.2 | Pseudomonas_E_iridis_S37_bc32__testmultiplegenomes.RAST.CDS.3405 or Pseudomonas_E_iridis_S37_bc32__testmultiplegenomes.RAST.CDS.5695 or Pseudomonas_E_iridis_S37_bc32__testmultiplegenomes.RAST.CDS.1132 or Pseudomonas_E_iridis_S37_bc32__testmultiplegenomes.RAST.CDS.917 | -
D Galactose NAD plus 1 oxidoreductase | Nicotinamide adenine dinucleotide + D-Galactose <-> H+ + Nicotinamide adenine dinucleotide - reduced + ggalctnlctn | cytosol | 1.1.1.48 | Pseudomonas_E_iridis_S37_bc32__testmultiplegenomes.RAST.CDS.2478 | -
D Galactonate hydro lyase | D-Galactonate -> H2O + 2-Dehydro-3-deoxy-D-galactonate | cytosol | 4.2.1.6 | Pseudomonas_E_iridis_S37_bc32__testmultiplegenomes.RAST.CDS.854 | -
ATP 2 dehydro 3 deoxy galactonokinase | ATP + 2-Dehydro-3-deoxy-D-galactonate -> H+ + ADP + 2-Dehydro-3-deoxy-D-galactonate 6-phosphate | cytosol | 2.7.1.178, 2.7.1.58 | Pseudomonas_E_iridis_S37_bc32__testmultiplegenomes.RAST.CDS.852 | -
2 dehydro 3 deoxy D galactonate 6 phosphate D glyceraldehyde 3 phosphate lyase pyruvate forming | 2-Dehydro-3-deoxy-D-galactonate 6-phosphate <-> Pyruvate + Glyceraldehyde 3-phosphate | cytosol | 4.1.2.21, 4.1.2.55 | Pseudomonas_E_iridis_S37_bc32__testmultiplegenomes.RAST.CDS.853 | -
N acetyl D galactosamine 6 phosphate amidohydrolase | H2O + N Acetyl D galactosamine 6 phosphate C8H16NO9P <-> Acetate + D Galactosamine 6 phosphate C6H14NO8P | cytosol | 3.5.1.25 | Pseudomonas_E_iridis_S37_bc32__testmultiplegenomes.RAST.CDS.3903 | -

Genes: Pseudomonas_E_iridis_S37_bc32__testmultiplegenomes.RAST.CDS.3405, Pseudomonas_E_iridis_S37_bc32__testmultiplegenomes.RAST.CDS.5695, Pseudomonas_E_iridis_S37_bc32__testmultiplegenomes.RAST.CDS.1132, Pseudomonas_E_iridis_S37_bc32__testmultiplegenomes.RAST.CDS.917, Pseudomonas_E_iridis_S37_bc32__testmultiplegenomes.RAST.CDS.853, Pseudomonas_E_iridis_S37_bc32__testmultiplegenomes.RAST.CDS.2478, Pseudomonas_E_iridis_S37_bc32__testmultiplegenomes.RAST.CDS.854, Pseudomonas_E_iridis_S37_bc32__testmultiplegenomes.RAST.CDS.852, Pseudomonas_E_iridis_S37_bc32__testmultiplegenomes.RAST.CDS.3903

Subsystem: Galactose metabolism